Benzoxazinoid biosynthesis in Teredinibacter turnerae (strain ATCC 39867 / T7901)
Subsystem of Path2Models BMID000000141274, a genome-scale metabolic model of Teredinibacter turnerae (strain ATCC 39867 / T7901). It holds 1 reaction and 2 genes.
The model assigns no subsystems; reactions are grouped by the KEGG pathway of their KEGG reaction, so a group may be only a fragment of its pathway. Arrows are two-way because the pipeline did not curate directions.

1. (1S,2R)-1-C-(indol-3-yl)glycerol 3-phosphate D-glyceraldehyde-3-phosphate-lyase (MNXR5141_i), EC 4.1.2.8, 4.2.1.20
   indole + D-glyceraldehyde 3-phosphate <=> (1S,2R)-1-C-(indol-3-yl)glycerol 3-phosphate(2-)  (intracellular)
   Genes: TERTU_2494 or TERTU_2818